A KEGG organism pathway
Organism: Methylomonas sp. EFPC1 (Prokaryotes > Bacteria > other Gammaproteobacteria > Methylomonas)
Genes are placed on KEGG's reference pathway by orthology. The organism may not use every step.
Only part of this genome's gene assignments is listed here.

Reactions:
  L-Alanine => L-Alanyl-tRNA. ATP + L-Alanine + tRNA(Ala) <=> AMP + Diphosphate + L-Alanyl-tRNA (R03038, EC 6.1.1.7). Catalysed by alanyl-tRNA synthetase: alaS (JWZ98_06810).
  L-Asparaginyl-tRNA(Asn) => L-Aspartyl-tRNA(Asn). L-Asparaginyl-tRNA(Asn) + L-Glutamate + Orthophosphate + ADP <=> L-Aspartyl-tRNA(Asn) + L-Glutamine + ATP + H2O (R04212, EC 6.3.5.6). Catalysed by aspartyl-tRNA(Asn)/glutamyl-tRNA(Gln) amidotransferase subunit A: gatA (JWZ98_03455); aspartyl-tRNA(Asn)/glutamyl-tRNA(Gln) amidotransferase subunit B: gatB (JWZ98_03445); aspartyl-tRNA(Asn)/glutamyl-tRNA(Gln) amidotransferase subunit C: gatC (JWZ98_03460).
  L-Glutamine => Glutaminyl-tRNA. ATP + L-Glutamine + tRNA(Gln) <=> AMP + Diphosphate + Glutaminyl-tRNA (R03652, EC 6.1.1.18). Catalysed by glutaminyl-tRNA synthetase: JWZ98_08895.
  Glutaminyl-tRNA => L-Glutamyl-tRNA(Gln). Glutaminyl-tRNA + L-Glutamate + Orthophosphate + ADP <=> L-Glutamyl-tRNA(Gln) + L-Glutamine + ATP + H2O (R03905, EC 6.3.5.7). Catalysed by aspartyl-tRNA(Asn)/glutamyl-tRNA(Gln) amidotransferase subunit A: gatA; aspartyl-tRNA(Asn)/glutamyl-tRNA(Gln) amidotransferase subunit B: gatB; aspartyl-tRNA(Asn)/glutamyl-tRNA(Gln) amidotransferase subunit C: gatC.
  Glycine => Glycyl-tRNA(Gly). ATP + Glycine + tRNA(Gly) <=> AMP + Diphosphate + Glycyl-tRNA(Gly) (R03654, EC 6.1.1.14). Catalysed by glycyl-tRNA synthetase alpha chain: glyQ (JWZ98_00685).
  L-Histidine => L-Histidyl-tRNA(His). ATP + L-Histidine + tRNA(His) <=> AMP + Diphosphate + L-Histidyl-tRNA(His) (R03655, EC 6.1.1.21). Catalysed by histidyl-tRNA synthetase: hisS (JWZ98_16410).
  L-Isoleucine => L-Isoleucyl-tRNA(Ile). ATP + L-Isoleucine + tRNA(Ile) <=> AMP + Diphosphate + L-Isoleucyl-tRNA(Ile) (R03656, EC 6.1.1.5). Catalysed by isoleucyl-tRNA synthetase: ileS (JWZ98_21835).
  L-Lysine => L-Lysyl-tRNA. ATP + L-Lysine + tRNA(Lys) <=> AMP + Diphosphate + L-Lysyl-tRNA (R03658, EC 6.1.1.6). Catalysed by lysyl-tRNA synthetase, class II: lysS (JWZ98_07630).
  L-Methionine => L-Methionyl-tRNA. ATP + L-Methionine + tRNA(Met) <=> AMP + Diphosphate + L-Methionyl-tRNA (R03659, EC 6.1.1.10). Catalysed by methionyl-tRNA synthetase: metG (JWZ98_02070).
  L-Phenylalanine => L-Phenylalanyl-tRNA(Phe). ATP + L-Phenylalanine + tRNA(Phe) <=> AMP + Diphosphate + L-Phenylalanyl-tRNA(Phe) (R03660, EC 6.1.1.20). Catalysed by phenylalanyl-tRNA synthetase alpha chain: pheS (JWZ98_09565); phenylalanyl-tRNA synthetase beta chain: pheT (JWZ98_09570).
  L-Serine => L-Seryl-tRNA(Ser). ATP + L-Serine + tRNA(Ser) <=> AMP + Diphosphate + L-Seryl-tRNA(Ser) (R03662, EC 6.1.1.11). Catalysed by seryl-tRNA synthetase: serS (JWZ98_19410).
  L-Threonine => L-Threonyl-tRNA(Thr). ATP + L-Threonine + tRNA(Thr) <=> AMP + Diphosphate + L-Threonyl-tRNA(Thr) (R03663, EC 6.1.1.3). Catalysed by threonyl-tRNA synthetase: thrS (JWZ98_09545).
  L-Aspartate => L-Aspartyl-tRNA(Asp). tRNA(Asp) + L-Aspartate + ATP <=> L-Aspartyl-tRNA(Asp) + Diphosphate + AMP (R05577, EC 6.1.1.12). Catalysed by aspartyl-tRNA synthetase: aspS (JWZ98_16260).
  L-Glutamate => L-Glutamyl-tRNA(Glu). tRNA(Glu) + L-Glutamate + ATP <=> L-Glutamyl-tRNA(Glu) + Diphosphate + AMP (R05578, EC 6.1.1.17). Catalysed by glutamyl-tRNA synthetase: gltX (JWZ98_14325).
  L-Serine => L-Seryl-tRNA(Sec). ATP + L-Serine + tRNA(Sec) <=> AMP + Diphosphate + L-Seryl-tRNA(Sec) (R08218, EC 6.1.1.11). Catalysed by seryl-tRNA synthetase: serS.

Other genes on the map:
  JWZ98_06680: tRNA-Ile [K14227]
  JWZ98_07445: tRNA-Phe [K14231]
  JWZ98_03855: tRNA-Trp [K14235]

Name of this pathway: Aminoacyl-tRNA biosynthesis - Methylomonas sp. EFPC1
KEGG pathway meep00970
Class: Genetic Information Processing > Translation
